Lactobacillus brevis strain CRL 2013 (Tjmoutinho/Lactobacillus): Terpenoid backbone biosynthesis
Organism: Levilactobacillus brevis
9 reactions and 9 genes.
The model file names no subsystems; reactions are grouped by the subsystem or pathway that their identifiers have in BiGG, VMH, KEGG or MetaCyc, so a group may be only a fragment of its pathway.

1. ATP:(R)-mevalonate 5-phosphotransferase (rxn01607_c), EC 2.7.1.36
   ATP + Mevalonic acid ⇌ ADP + H+ + 5-phosphomevalonate  (cytosol)
   Genes: 1580__SBML_DOTtSBML_DOT__peg_._1551 or 1580__SBML_DOTtSBML_DOT__peg_._293

2. ATP:(R)-5-phosphomevalonate phosphotransferase (rxn02322_c), EC 2.7.4.2
   ATP + H+ + 5-phosphomevalonate ⇌ ADP + 5-diphosphomevalonate  (cytosol)
   Genes: 1580__SBML_DOTtSBML_DOT__peg_._1549

3. ATP:(R)-5-diphosphomevalonate carboxy-lyase (adding ATP; isopentenyl-diphosphate-forming) (rxn00829_c), EC 4.1.1.33
   ATP + 5-diphosphomevalonate → ADP + Phosphate + CO2 + Isopentenyldiphosphate  (cytosol)
   Genes: 1580__SBML_DOTtSBML_DOT__peg_._1550

4. trans,trans-Farnesyl-diphosphate:isopentenyl-diphosphate farnesyltranstransferase (rxn01486_c), EC 2.5.1.29
   Isopentenyldiphosphate + Farnesyldiphosphate → PPi + H+ + Geranylgeranyl diphosphate  (cytosol)
   Genes: 1580__SBML_DOTtSBML_DOT__peg_._895

5. Isopentenyl-diphosphate delta3-delta2-isomerase (rxn00830_c), EC 5.3.3.2
   Isopentenyldiphosphate ⇌ DMAPP  (cytosol)
   Genes: 1580__SBML_DOTtSBML_DOT__peg_._1548

6. Dimethylallyl-diphosphate:isopentenyl-diphosphate (rxn01213_c), EC 2.5.1.1
   Isopentenyldiphosphate + DMAPP → PPi + H+ + Geranyldiphosphate  (cytosol)
   Genes: 1580__SBML_DOTtSBML_DOT__peg_._1432

7. Geranyl-diphosphate:isopentenyl-diphosphate geranyltrans-transferase (rxn01466_c), EC 2.5.1.10
   Isopentenyldiphosphate + Geranyldiphosphate → PPi + H+ + Farnesyldiphosphate  (cytosol)
   Genes: 1580__SBML_DOTtSBML_DOT__peg_._1432 or 1580__SBML_DOTtSBML_DOT__peg_._1432

8. Undecaprenyl diphosphate synthase (rxn09345_c), EC 2.5.1.31
   8 Isopentenyldiphosphate + Farnesyldiphosphate ⇌ 8 PPi + 8 H+ + Bactoprenyl diphosphate  (cytosol)
   Genes: 1580__SBML_DOTtSBML_DOT__peg_._1821

9. (R)-Mevalonate:NAD+ oxidoreductase (CoA-acetylating) (rxn01500_c), EC 1.1.1.88
   2 NAD + CoA + Mevalonic acid ⇌ 2 NADH + 2 H+ + HMG-CoA  (cytosol)
   Genes: 1580__SBML_DOTtSBML_DOT__peg_._2422

Genes: 1580__SBML_DOTtSBML_DOT__peg_._895, 1580__SBML_DOTtSBML_DOT__peg_._1548, 1580__SBML_DOTtSBML_DOT__peg_._1550, 1580__SBML_DOTtSBML_DOT__peg_._1551, 1580__SBML_DOTtSBML_DOT__peg_._293, 1580__SBML_DOTtSBML_DOT__peg_._2422, 1580__SBML_DOTtSBML_DOT__peg_._1432, 1580__SBML_DOTtSBML_DOT__peg_._1549, 1580__SBML_DOTtSBML_DOT__peg_._1821